Acinetobacter_sp._ADP1_SEED_model (yw595/SEED): genome-scale metabolic model of Acinetobacter baylyi ADP1
File Seed62977.3.xml in the GitHub repository yw595/SEED.

The model has 1299 reactions, 1231 metabolites and 802 genes. Metabolites by compartment: cytosol 994, extracellular 237.

Subsystems (reactions, genes):
- Reactions with no subsystem: 675, 324
- Exchange and demand reactions: 119, 0
- Fatty Acid Biosynthesis FASII: 32, 12
- Purine conversions: 24, 13
- Folate Biosynthesis: 22, 14
- pyrimidine conversions: 21, 10
- Methionine Biosynthesis: 17, 18
- TCA Cycle: 15, 20
- Branched-Chain Amino Acid Biosynthesis: 14, 11
- KDO2-Lipid A biosynthesis: 14, 13
- De Novo Purine Biosynthesis: 12, 12
- Heme and Siroheme Biosynthesis: 12, 9
- NAD and NADP cofactor biosynthesis global: 11, 10
- Coenzyme A Biosynthesis: 10, 8
- Arginine Biosynthesis: 9, 9
- Mevalonate Branch of Isoprenoid Biosynthesis: 9, 7
- Glutamine, Glutamate, Aspartate and Asparagine Biosynthesis: 9, 16
- Tryptophan synthesis: 9, 8
- Riboflavin, FMN and FAD metabolism: 8, 7
- Histidine Biosynthesis: 8, 8
- n-Phenylalkanoic acid degradation: 8, 13
- Thiamin biosynthesis: 8, 7
- Lysine Biosynthesis DAP Pathway: 8, 8
- Ubiquinone Biosynthesis: 7, 9
- Common Pathway For Synthesis of Aromatic Compounds (DAHP synthase to chorismate): 7, 10
- Pyridoxin (Vitamin B6) Biosynthesis: 7, 6
- Arginine and Ornithine Degradation: 6, 6
- Isoleucine degradation: 6, 23
- Glycolysis and Gluconeogenesis: 6, 6
- Methylcitrate cycle: 6, 6
- Glycerol and Glycerol-3-phosphate Uptake and Utilization: 6, 4
- Formaldehyde assimilation: Ribulose monophosphate pathway: 6, 5
- Proline Synthesis: 5, 5
- Valine degradation: 5, 12
- Glycolate, glyoxylate interconversions: 5, 3
- Catechol branch of beta-ketoadipate pathway: 5, 10
- Pentose phosphate pathway: 4, 3
- Protocatechuate branch of beta-ketoadipate pathway: 4, 9
- Sialic Acid Metabolism: 4, 3
- D-galactarate, D-glucarate and D-glycerate catabolism: 4, 4
- dTDP-rhamnose synthesis: 4, 4
- Polyamine Metabolism: 4, 4
- Biotin biosynthesis: 4, 4
- Inorganic Sulfur Assimilation: 4, 6
- Threonine and Homoserine Biosynthesis: 4, 4
- Pyruvate metabolism I: anaplerotic reactions, PEP: 4, 4
- MLST: 4, 3
- Fermentations: Mixed acid: 3, 6
- Acetyl-CoA fermentation to Butyrate: 3, 5
- Butanol Biosynthesis: 3, 15
- Pyruvate metabolism II: acetyl-CoA, acetogenesis from pyruvate: 3, 7
- Inositol catabolism: 3, 2
- Isoprenoid Biosynthesis: 3, 2
- Serine Biosynthesis: 3, 7
- Benzoate degradation: 3, 3
- Proline, 4-hydroxyproline uptake and utilization: 3, 1
- Coenzyme B12 biosynthesis: 3, 1
- Glycerolipid and Glycerophospholipid Metabolism in Bacteria: 3, 9
- Macromolecule biosynthesis: 3, 103
- Acetoin, butanediol metabolism: 2, 2
- Lysine degradation: 2, 3
- D-gluconate and ketogluconates metabolism: 2, 2
- Mannose Metabolism: 2, 3
- Pterin biosynthesis: 2, 1
- Methylglyoxal Metabolism: 2, 2
- Protection from Reactive Oxygen Species: 2, 3
- Phenylalanine and Tyrosine Branches from Chorismate: 2, 1
- Leucine Degradation and HMG-CoA Metabolism: 2, 2
- Trehalose Biosynthesis: 2, 2
- Glyoxylate bypass: 2, 2
- Respiratory dehydrogenases 1: 2, 2
- Histidine Degradation: 2, 2
- Choline and Betaine Uptake and Betaine Biosynthesis: 2, 2
- Siderophore enterobactin biosynthesis and ferric enterbactin transport: 2, 3
- Alanine biosynthesis: 2, 3
- Quinate degradation: 2, 2
- D-ribose utilization: 2, 3
- Carotenoids: 2, 1
- One-carbon metabolism by tetrahydropterines: 2, 3
- Glutathione synthesis: 2, 2
- CMP-N-acetylneuraminate Biosynthesis: 1, 1
- Methicillin resistance in Staphylococci: 1, 1
- Fructose utilization: 1, 1
- Protein Acetylation and Deacetylation in Bacteria: 1, 1
- Di-Inositol-Phosphate biosynthesis: 1, 1
- Calvin-Benson cycle: 1, 1
- Menaquinone and Phylloquinone Biosynthesis: 1, 2
- Lipid A-Ara4N pathway ( Polymyxin resistance ): 1, 2
- Glu-tRNA(Gln) transamidation: 1, 1
- Chorismate Synthesis: 1, 1
- Pyruvate Alanine Serine Interconversions: 1, 1
- tRNA modification Archaea Henri: 1, 2
- Teichoic and lipoteichoic acids biosynthesis: 1, 3
- Nudix proteins (nucleoside triphosphate hydrolases): 1, 2
- Threonine anaerobic catabolism gene cluster: 1, 1
- N-linked Glycosylation in Bacteria: 1, 2
- Cobalamin synthesis: 1, 1
- Sucrose Metabolism: 1, 1
- Phenylalanine synthesis: 1, 1
- Glycine cleavage system: 1, 2
- Serine-glyoxylate cycle: 1, 2
- Propanediol utilization: 1, 1
- tRNA processing: 1, 9
- Deoxyribose and Deoxynucleoside Catabolism: 1, 2
- Urea decomposition: 1, 7
- Glyoxylate Synthesis: 1, 1

Biomass reaction Biomass: 34.7965 H2O + 40.1701 ATP + 0.00407098 NAD + 0.00407098 NADP + 0.00407098 CoA + 0.00407098 FAD + 0.00407098 Pyridoxal phosphate + 0.00407098 S-Adenosyl-L-methionine + 0.256013 L-Glutamate + 0.00407098 Heme + 0.00407098 Mn2+ + 0.595803 Glycine + 0.00407098 Zn2+ + 0.500058 L-Alanine + 0.209101 GTP + 0.333546 L-Lysine + 0.234679 L-Aspartate + 0.00407098 GSH + 0.00407098 Sulfate + 0.288275 L-Arginine + 0.129877 CTP + 0.256013 L-Glutamine + 0.209702 L-Serine + 0.00407098 TPP + 0.00407098 Cu2+ + 0.149341 L-Methionine + 0.140267 UTP + 0.00407098 Ca2+ + 0.0551573 L-Tryptophan + 0.180562 L-Phenylalanine + 0.134251 L-Tyrosine + 0.0889802 L-Cysteine + 0.00407098 Tetrahydrofolate + 0.00407098 Cl- + 0.438657 L-Leucine + 0.0139963 dATP + 0.00407098 Putrescine + 0.0926226 L-Histidine + 0.215426 L-Proline + 0.234679 L-Asparagine + 0.00407098 Co2+ + 0.411598 L-Valine + 0.246647 L-Threonine + 0.00407098 10-Formyltetrahydrofolate + 0.00407098 K+ + 0.00407098 Riboflavin + 0.00949911 dGTP + 0.00407098 Mg_Mg + 0.00407098 Spermidine + 0.282551 L-Isoleucine + 0.00407098 5-Methyltetrahydrofolate + 0.00949911 dCTP + 0.0139963 TTP + 0.00407098 Siroheme + 0.0290879 Bactoprenyl diphosphate + 0.00407098 Fe2+ + 0.00407098 fe3 + 0.00407098 ACP + 0.0290879 core oligosaccharide lipid A + 0.020852 phosphatidylethanolamine dioctadecanoyl + 0.020852 Phosphatidylglycerol dioctadecanoyl + 0.00407098 Ubiquinone-8 + 0.0290879 Peptidoglycan polymer (n subunits) + 0.020852 Diisoheptadecanoylphosphatidylethanolamine + 0.020852 Dianteisoheptadecanoylphosphatidylethanolamine + 0.020852 Diisoheptadecanoylphosphatidylglycerol + 0.020852 Dianteisoheptadecanoylphosphatidylglycerol + Protein biosynthesis + DNA replication + RNA transcription => 40 ADP + 39.9959 Phosphate + 0.602392 PPi + 40 H+ + Biomass + 0.00407098 apo-ACP + 0.0290879 Peptidoglycan polymer (n-1 subunits)